One subsystem of bin_13_unicycler (gzampieri/coco_paper), a genome-scale metabolic model of an organism or community that the file does not name: 10 reactions and 12 genes.
The model file names no subsystems; reactions are grouped by the subsystem or pathway that their identifiers have in BiGG, VMH, KEGG or MetaCyc, so a group may be only a fragment of its pathway.

1. Acetate kinase, EC 2.7.2.15
   Acetate + ATP <=> Acetyl phosphate + ADP  (cytosol)
   Genes: bin_13_unicycler__7_9

2. Phosphotransacetylase, EC 2.3.1.8
   Acetyl-CoA + Phosphate <=> Acetyl phosphate + Coenzyme A  (cytosol)
   Genes: bin_13_unicycler__7_8

3. Aldose reductase (acetol)
   Acetol + H+ + Nicotinamide adenine dinucleotide phosphate - reduced => (S)-Propane-1,2-diol + Nicotinamide adenine dinucleotide phosphate  (cytosol)

4. Lactate racemase, EC 5.1.2.1
   L-Lactate <=> D-Lactate  (cytosol)
   Genes: bin_13_unicycler__3_124

5. Sodium transport out via ABC system, EC 3.6.3.15, 3.6.3.7
   ATP [cytosol] + H2O [cytosol] + Sodium [cytosol] => ADP [cytosol] + H+ [cytosol] + Phosphate [cytosol] + Sodium [extracellular space]
   Genes: bin_13_unicycler__9_75 and bin_13_unicycler__9_76

6. Oxaloacetate decarboxylase, EC 4.1.1.3
   H+ + Oxaloacetate => CO2 + Pyruvate  (cytosol)
   Genes: bin_13_unicycler__1_551 or bin_13_unicycler__2_255 or bin_13_unicycler__8_162

7. Acetaldehyde dehydrogenase (acetylating), EC 1.2.1.10
   Acetaldehyde + Coenzyme A + Nicotinamide adenine dinucleotide <=> Acetyl-CoA + H+ + Nicotinamide adenine dinucleotide - reduced  (cytosol)
   Genes: bin_13_unicycler__1_165 or bin_13_unicycler__3_255 or bin_13_unicycler__4_214 or bin_13_unicycler__7_176

8. Acetaldehyde dehydrogenase
   Acetyl-CoA + 2 H+ + 2 Nicotinamide adenine dinucleotide - reduced => Coenzyme A + Ethanol + 2 Nicotinamide adenine dinucleotide  (cytosol)
   Genes: bin_13_unicycler__4_214

9. Alcohol dehydrogenase (ethanol), EC 1.1.1.71
   Ethanol + Nicotinamide adenine dinucleotide <=> Acetaldehyde + H+ + Nicotinamide adenine dinucleotide - reduced  (cytosol)
   Genes: bin_13_unicycler__1_165

10. Alcohol dehydrogenase  reverse rxn  acetaldehyde   ethanol, EC 1.1.1.71
   Acetaldehyde + H+ + Nicotinamide adenine dinucleotide - reduced => Ethanol + Nicotinamide adenine dinucleotide  (cytosol)
   Genes: bin_13_unicycler__4_214

Genes: bin_13_unicycler__1_165, bin_13_unicycler__3_255, bin_13_unicycler__4_214, bin_13_unicycler__7_176, bin_13_unicycler__7_9, bin_13_unicycler__3_124, bin_13_unicycler__9_75, bin_13_unicycler__9_76, bin_13_unicycler__1_551, bin_13_unicycler__2_255, bin_13_unicycler__8_162, bin_13_unicycler__7_8

Subsystem: Pyruvate metabolism